# Cardiolipin Biosynthesis CL(16:0/18:0/18:3(6Z,9Z,12Z)/18:3(9Z,12Z,15Z)) (SMP0080984, PW082000)

Organism: Arabidopsis thaliana
Category: Metabolite Pathway / Metabolic

## Description
Cardiolipin (CL) is an important component of the inner mitochondrial membrane, and it is essential for the optimal function of numerous enzymes that are involved in mitochondrial energy metabolism (Wikipedia). Cardiolipin biosynthesis occurs mainly in the mitochondria. All membrane-localized enzymes are coloured dark green in the image. First, dihydroxyacetone phosphate (or glycerone phosphate) from glycolysis is used by the chloroplastic enzyme glycerol-3-phosphate dehydrogenase [NAD(+)] to synthesize sn-glycerol 3-phosphate. Second, the mitochondrial enzyme glycerol-3-phosphate acyltransferase esterifies an acyl-group to the sn-1 position of sn-glycerol 3-phosphate to form 1-acyl-sn-glycerol 3-phosphate (lysophosphatidic acid or LPA). Third, the enzyme 1-acyl-sn-glycerol-3-phosphate acyltransferase converts LPA into phosphatidic acid (PA or 1,2-diacyl-sn-glycerol 3-phosphate) by esterifying an acyl-group to the sn-2 position of the glycerol backbone. PA is then transferred to the inner mitochondrial membrane to continue cardiolipin synthesis. Fourth, magnesium-dependent phosphatidate cytidylyltransferase catalyzes the conversion of PA into CDP-diacylglycerol. Fifth, CDP-diacylglycerol--glycerol-3-phosphate 3-phosphatidyltransferase synthesizes phosphatidylglycerophosphate (PGP). Sixth, phosphatidylglycerophosphatase and protein-tyrosine phosphatase dephosphorylates PGP to form phosphatidylglycerol (PG). Last, cardiolipin synthase catalyzes the synthesis of cardiolipin by transferring a phosphatidyl group from a second CDP-diacylglycerol to PG. It requires a divalent metal cation cofactor.

## Reactions and transport
1. NADH + Dihydroxyacetone phosphate + Hydrogen Ion => NAD + Glycerol 3-phosphate; enzyme: Glycerol-3-phosphate dehydrogenase [NAD(+)], chloroplastic (DHAPRD)
2. Palmityl-CoA + Glycerol 3-phosphate => Coenzyme A + LPA(16:0/0:0); enzyme: glycerol-3-phosphate acyltransferase 1 (GPAT1)
3. Stearoyl-CoA + LPA(16:0/0:0) => Coenzyme A + PA(16:0/18:0); enzyme: 1-acyl-sn-glycerol-3-phosphate acyltransferase 3 (LPAT3)
4. Transport: PA(16:0/18:0) [Mitochondrial Outer Membrane] => PA(16:0/18:0) [Mitochondrial Inner Membrane]
5. Cytidine triphosphate + PA(16:0/18:0) => CDP-DG(16:0/18:0) + Pyrophosphate; enzyme: Phosphatidate cytidylyltransferase 1 (CDS1); EC 2.7.7.41
6. CDP-DG(16:0/18:0) + Glycerol 3-phosphate => Cytidine monophosphate + PGP(16:0/18:0); enzyme: CDP-diacylglycerol--glycerol-3-phosphate 3-phosphatidyltransferase 1, chloroplastic (PGP1); EC 2.7.8.5
7. Water + PGP(16:0/18:0) => PG(16:0/18:0) + Phosphate; enzyme: Putative dual specificity protein phosphatase DSP8 (AT2G35680)
8. CDP-DG(18:3(6Z,9Z,12Z)/18:3(9Z,12Z,15Z)) + PG(16:0/18:0) => Cytidine monophosphate + CL(16:0/18:0/18:3(6Z,9Z,12Z)/18:3(9Z,12Z,15Z)); enzyme: Cardiolipin synthase (CMP-forming), mitochondrial (CLS)

## Linked pathways
Glycolysis via Dihydroxyacetone phosphate

## Proteins
Cardiolipin synthase (CMP-forming), mitochondrial (CLS, Q93YW7); Phosphatidate cytidylyltransferase 1 (CDS1, O04928); 1-acyl-sn-glycerol-3-phosphate acyltransferase 3 (LPAT3, Q9SYC8); Putative dual specificity protein phosphatase DSP8 (AT2G35680, Q9ZQP1); glycerol-3-phosphate acyltransferase 1 (GPAT1, Q9SHJ5); CDP-diacylglycerol--glycerol-3-phosphate 3-phosphatidyltransferase 1, chloroplastic (PGP1, O80952); Glycerol-3-phosphate dehydrogenase [NAD(+)] 1, chloroplastic (DHAPRD, Q9SCX9)

## Metabolites
CDP-DG(16:0/18:0); CDP-DG(18:3(6Z,9Z,12Z)/18:3(9Z,12Z,15Z)); CL(16:0/18:0/18:3(6Z,9Z,12Z)/18:3(9Z,12Z,15Z)); Coenzyme A; Cytidine monophosphate; Cytidine triphosphate; Dihydroxyacetone phosphate; Glycerol 3-phosphate; Hydrogen Ion; LPA(16:0/0:0); NAD; NADH; PA(16:0/18:0); PG(16:0/18:0); PGP(16:0/18:0); Palmityl-CoA; Phosphate; Pyrophosphate; Stearoyl-CoA; Water

## References
PMID 22409430, PMID 22303259, PMID 9628582, PMID 27862469, PMID 14593172, PMID 12897259, PMID 11130712, PMID 14993207, PMID 9085581, PMID 12068104, PMID 10617197